A KEGG organism pathway
Organism: Lacticaseibacillus rhamnosus LOCK900 (Prokaryotes > Bacteria > Bacilli > Lacticaseibacillus)
Genes are placed on KEGG's reference pathway by orthology. The organism may not use every step.

## Reactions
  L-Glutamate => L-Glutamyl 5-phosphate. ATP + L-Glutamate <=> ADP + L-Glutamyl 5-phosphate (R00239, EC 2.7.2.11). Catalysed by glutamate 5-kinase: LOCK900_2330.
  L-Glutamyl 5-phosphate => L-Glutamate 5-semialdehyde. L-Glutamate 5-semialdehyde + Orthophosphate + NADP+ <=> L-Glutamyl 5-phosphate + NADPH + H+ (R03313, EC 1.2.1.41). Catalysed by glutamate-5-semialdehyde dehydrogenase: LOCK900_2329.

The pathway described above: Carbapenem biosynthesis - Lacticaseibacillus rhamnosus LOCK900
KEGG pathway lro00332
Class: Metabolism > Biosynthesis of other secondary metabolites
